Pentose and glucuronate interconversions in Blautia hydrogenotrophica (metagenomic species pangenome msp_0112)
Subsystem of Gut microbiome atlas model msp_0112, a genome-scale metabolic model of Blautia hydrogenotrophica (metagenomic species pangenome msp_0112). It holds 19 reactions.
The model file names no subsystems; reactions are grouped by the subsystem or pathway that their identifiers have in BiGG, VMH, KEGG or MetaCyc, so a group may be only a fragment of its pathway.

1. 2,5-dioxopentanoate:NADP+ 5-oxidoreductase, EC 1.2.1.26
   H2O + NADP + 2,5-Dioxopentanoate => NADPH + 2-Oxoglutarate + 2 H+  (cytosol)

2. UDPglucose:NAD+ oxidoreductase, EC 1.1.1.22
   H2O + 2 NAD + UDP-glucose => 2 NADH + 3 H+ + UDPglucuronate  (cytosol)

3. D-xylose:NADP+ 1-oxidoreductase, EC 1.1.1.179
   NADP + Xylose <=> NADPH + H+ + D-Xylonolactone  (cytosol)

4. ATP:D-ribulose 5-phosphotransferase, EC 2.7.1.16, 2.7.1.47
   ATP + D-Ribulose => ADP + D-Ribulose5-phosphate  (cytosol)

5. D-Altronate hydro-lyase, EC 4.2.1.7
   D-Altronate => H2O + 2-keto-3-deoxygluconate  (cytosol)

6. 2-Dehydro-3-deoxy-D-gluconate:NAD+ 5-oxidoreductase, EC 1.1.1.125, 1.1.1.127
   NADH + H+ + 2,5-Diketo-3-deoxy-D-gluconate => NAD + 2-keto-3-deoxygluconate  (cytosol)

7. ATP:D-xylulose 5-phosphotransferase, EC 2.7.1.17
   ATP + D-Lyxulose => ADP + D-Xylulose5-phosphate  (cytosol)

8. L-ribulose-5-phosphate 4-epimerase, EC 5.1.3.4
   L-ribulose-5-phosphate <=> D-Xylulose5-phosphate  (cytosol)

9. L-Arabinose ketol-isomerase, EC 5.3.1.4
   L-Arabinose <=> L-Ribulose  (cytosol)

10. ATP:L-ribulose 5-phosphotransferase, EC 2.7.1.16
   ATP + L-Ribulose => ADP + L-ribulose-5-phosphate  (cytosol)

11. L-ribulose-5-phosphate 3-epimerase, EC 5.1.3.22, 5.-.-.-
   L-ribulose-5-phosphate <=> L-Xylulose 5-phosphate  (cytosol)

12. ATP:L-rhamnulose 1-phosphotransferase, EC 2.7.1.5
   ATP + L-Lyxulose <=> ADP + L-Xylulose 1-phosphate  (cytosol)

13. L-Xylulose 1-phosphate lactaldehyde-lyase, EC 4.1.2.19
   L-Xylulose 1-phosphate => Glycerone-phosphate + Glycolaldehyde  (cytosol)

14. D-Galacturonate ketol-isomerase, EC 5.3.1.12
   D-Galacturonate <=> D-Tagaturonate  (cytosol)

15. D-Altronate:NAD+ 3-oxidoreductase, EC 1.1.1.58
   NAD + D-Altronate <=> NADH + H+ + D-Tagaturonate  (cytosol)

16. D-Mannonate:NAD+ 5-oxidoreductase, EC 1.1.1.57
   NAD + D-Mannonate <=> NADH + H+ + D-Fructuronate  (cytosol)

17. D-Glucuronate ketol-isomerase, EC 5.3.1.12
   Glucuronate <=> D-Fructuronate  (cytosol)

18. D-mannonate hydro-lyase, EC 4.2.1.8
   D-Mannonate => H2O + 2-keto-3-deoxygluconate  (cytosol)

19. beta-D-Glucuronoside glucuronosohydrolase, EC 3.2.1.31
   H2O + Glucuronide => Alcohol + Glucuronate  (cytosol)